Tetrahydrobiopterin metabolism in Escherichia coli HM26
Subsystem of AGORA2 Escherichia coli HM26, a genome-scale metabolic model of Escherichia coli HM26, version 2.01. It holds 3 reactions and 2 genes.

- 6,7-dihydrobiopterin + H+ + NADH → NAD+ + 5,6,7,8-tetrahydrobiopterin in the cytosol. 6, 7-Dihydropteridine Reductase (EC 1.5.1.34), encoded by HM26_RS24225.
- GTP + H2O → 7,8-dihydroneopterin 3-triphosphate(4-) + Formate + H+ in the cytosol. GTP Cyclohydrolase I (EC 3.5.4.16), encoded by 1308540.3.1056_1.peg.
- 6,7-dihydrobiopterin + H+ + NADPH → NADP+ + 5,6,7,8-tetrahydrobiopterin in the cytosol. NADPH:6, 7-Dihydropteridine Oxidoreductase Ec:1.5.1.34, encoded by HM26_RS24225.